One subsystem of acMicro-1 (celawson87/reverseEcology), a genome-scale metabolic model of an organism or community that the file does not name: 3 reactions and 4 genes.
The model file names no subsystems; reactions are grouped by the subsystem or pathway that their identifiers have in BiGG, VMH, KEGG or MetaCyc, so a group may be only a fragment of its pathway.

1. di-trans,poly-cis-Decaprenyl-diphosphate:isopentenyl-diphosphate, EC 2.5.1.31
   7 Isopentenyldiphosphate + trans,trans,cis-Geranylgeranyl diphosphate => 7 PPi + Bactoprenyl diphosphate  (cytosol)
   Genes: acMicro-1_CDS_77 or acMicro-1_CDS_726

2. 1-Deoxy-D-xylulose-5-phosphate isomeroreductase, EC 1.1.1.267
   NADP + 2-C-methyl-D-erythritol4-phosphate <=> NADPH + H+ + 1-deoxy-D-xylulose5-phosphate  (cytosol)
   Genes: acMicro-1_CDS_427

3. Isopentenyl-diphosphate delta3-delta2-isomerase, EC 5.3.3.2
   Isopentenyldiphosphate <=> DMAPP  (cytosol)
   Genes: acMicro-1_CDS_158

Subsystem: Terpenoid backbone biosynthesis